Cardiolipin Biosynthesis CL(20:4(5Z,8Z,11Z,14Z)/16:1(9Z)/20:4(5Z,8Z,11Z,14Z)/18:1(11Z)) (SMP0095069, PW096090)

Organism: Rattus norvegicus
Category: Metabolite Pathway / Metabolic

Description:
Cardiolipin (CL) is an important component of the inner mitochondrial membrane where it constitutes about 20% of the total lipid composition. It is essential for the optimal function of numerous enzymes that are involved in mitochondrial energy metabolism (Wikipedia). Cardiolipin biosynthesis occurs mainly in the mitochondria, but there also exists an alternative synthesis route for CDP-diacylglycerol that takes place in the endoplasmic reticulum. This second route may supplement this pathway. All membrane-localized enzymes are coloured dark green in the image. First, dihydroxyacetone phosphate (or glycerone phosphate) from glycolysis is used by the cytosolic enzyme glycerol-3-phosphate dehydrogenase [NAD(+)] to synthesize sn-glycerol 3-phosphate. Second, the mitochondrial outer membrane enzyme glycerol-3-phosphate acyltransferase esterifies an acyl-group to the sn-1 position of sn-glycerol 3-phosphate to form 1-acyl-sn-glycerol 3-phosphate (lysophosphatidic acid or LPA). Third, the enzyme 1-acyl-sn-glycerol-3-phosphate acyltransferase converts LPA into phosphatidic acid (PA or 1,2-diacyl-sn-glycerol 3-phosphate) by esterifying an acyl-group to the sn-2 position of the glycerol backbone. PA is then transferred to the inner mitochondrial membrane to continue cardiolipin synthesis. Fourth, magnesium-dependent phosphatidate cytidylyltransferase catalyzes the conversion of PA into CDP-diacylglycerol. Fifth, CDP-diacylglycerol--glycerol-3-phosphate 3-phosphatidyltransferase synthesizes phosphatidylglycerophosphate (PGP). Sixth, phosphatidylglycerophosphatase and protein-tyrosine phosphatase dephosphorylates PGP to form phosphatidylglycerol (PG). Last, cardiolipin synthase catalyzes the synthesis of cardiolipin by transferring a phosphatidyl group from a second CDP-diacylglycerol to PG. It requires a divalent metal cation cofactor.

Reactions:
1. NADH + Dihydroxyacetone phosphate + Hydrogen Ion => NAD + Glycerol 3-phosphate; catalyst: Glycerol-3-phosphate dehydrogenase [NAD(+)], cytoplasmic (Gpd1l)
2. Arachidonyl-CoA + Glycerol 3-phosphate => Coenzyme A + LPA(20:4(5Z,8Z,11Z,14Z)/0:0); catalyst: Glycerol-3-phosphate acyltransferase 2, mitochondrial (Gpat2)
3. LPA(20:4(5Z,8Z,11Z,14Z)/0:0) + Palmitoleyl-CoA => Coenzyme A + PA(20:4(5Z,8Z,11Z,14Z)/16:1(9Z)); catalyst: 1-acylglycerol-3-phosphate O-acyltransferase 1
4. Transport: PA(20:4(5Z,8Z,11Z,14Z)/16:1(9Z)) [Mitochondrial Outer Membrane] => PA(20:4(5Z,8Z,11Z,14Z)/16:1(9Z)) [Mitochondrial Inner Membrane]
5. Cytidine triphosphate + PA(20:4(5Z,8Z,11Z,14Z)/16:1(9Z)) => Pyrophosphate + CDP-DG(20:4(5Z,8Z,11Z,14Z)/16:1(9Z)); catalyst: Phosphatidate cytidylyltransferase (Cds2); EC 2.7.7.41
6. Glycerol 3-phosphate + CDP-DG(20:4(5Z,8Z,11Z,14Z)/16:1(9Z)) => Cytidine monophosphate + PGP(20:4(5Z,8Z,11Z,14Z)/16:1(9Z)); catalyst: CDP-diacylglycerol--glycerol-3-phosphate 3-phosphatidyltransferase (Pgs1); EC 2.7.8.5
7. Water + PGP(20:4(5Z,8Z,11Z,14Z)/16:1(9Z)) => PG(20:4(5Z,8Z,11Z,14Z)/16:1(9Z)) + Phosphate; catalyst: Phosphatidylglycerophosphatase and protein-tyrosine phosphatase 1 (Ptpmt1)
8. CDP-DG(20:4(5Z,8Z,11Z,14Z)/18:1(11Z)) + PG(20:4(5Z,8Z,11Z,14Z)/16:1(9Z)) => Cytidine monophosphate + CL(20:4(5Z,8Z,11Z,14Z)/16:1(9Z)/20:4(5Z,8Z,11Z,14Z)/18:1(11Z)); catalyst: Cardiolipin synthase (CMP-forming) (Crls1)

Linked pathways:
Glycolysis via Dihydroxyacetone phosphate

Proteins:
Phosphatidate cytidylyltransferase (Cds2, G3V8W2); Phosphatidylglycerophosphatase and protein-tyrosine phosphatase 1 (Ptpmt1, G3V7B6); CDP-diacylglycerol--glycerol-3-phosphate 3-phosphatidyltransferase (Pgs1, D4A5W8); Cardiolipin synthase (CMP-forming) (Crls1, Q5U2V5); Glycerol-3-phosphate dehydrogenase [NAD(+)] (Gpd1l, D3ZAP9); Glycerol-3-phosphate acyltransferase 2, mitochondrial (Gpat2, D3ZI76); 1-acylglycerol-3-phosphate O-acyltransferase 1

Metabolites:
Arachidonyl-CoA; CDP-DG(20:4(5Z,8Z,11Z,14Z)/16:1(9Z)); CDP-DG(20:4(5Z,8Z,11Z,14Z)/18:1(11Z)); CL(20:4(5Z,8Z,11Z,14Z)/16:1(9Z)/20:4(5Z,8Z,11Z,14Z)/18:1(11Z)); Coenzyme A; Cytidine monophosphate; Cytidine triphosphate; Dihydroxyacetone phosphate; Glycerol 3-phosphate; Hydrogen Ion; LPA(20:4(5Z,8Z,11Z,14Z)/0:0); NAD; NADH; PA(20:4(5Z,8Z,11Z,14Z)/16:1(9Z)); PG(20:4(5Z,8Z,11Z,14Z)/16:1(9Z)); PGP(20:4(5Z,8Z,11Z,14Z)/16:1(9Z)); Palmitoleyl-CoA; Phosphate; Pyrophosphate; Water

References:
PMID 15057822, PMID 22673903, PMID 15489334, PMID 15632090